One subsystem of AGORA2 Staphylococcus aureus subsp aureus CIG290, a genome-scale metabolic model of Staphylococcus aureus subsp aureus CIG290, version 2.01: 10 reactions and 9 genes.

- 5-amino-1-(5-phospho-D-ribosyl)imidazole-4-carboxylate + H+ → 5-amino-1-(5-phospho-D-ribosyl)imidazole + CO2 in the cytosol. 5aizc decarboxylase (EC 4.1.1.21), encoded by (DH59_RS12010 and DH59_RS12005) or DH59_RS12010 or DH59_RS12005.
- Adenosine + H2O → Adenine + D-ribose in the cytosol. adenosine hydrolase (EC 3.2.2.8), encoded by DH59_RS08600.
- 2-deoxyadenosine + phosphate ⇌ 2-Deoxy-D-ribose 1-phosphate + Adenine in the cytosol. Purine-Nucleoside Phosphorylase (Deoxyadenosine) (EC 2.4.2.1), encoded by DH59_RS07910 or DH59_RS17625.
- Deoxyguanosine + phosphate ⇌ 2-Deoxy-D-ribose 1-phosphate + Guanine in the cytosol. Purine-Nucleoside Phosphorylase (Deoxyguanosine) (EC 2.4.2.1, 2.4.2.4), encoded by DH59_RS17625 or DH59_RS07910.
- Deoxyinosine + phosphate ⇌ 2-Deoxy-D-ribose 1-phosphate + Hypoxanthine in the cytosol. Purine-Nucleoside Phosphorylase (Deoxyinosine) (EC 2.4.2.1, 2.4.2.4), encoded by DH59_RS17625 or DH59_RS07910.
- Inosine + phosphate ⇌ Hypoxanthine + alpha-D-Ribose 1-phosphate in the cytosol. Purine-Nucleoside Phosphorylase (Inosine) (EC 2.4.2.1, 2.4.2.15), encoded by DH59_RS07910 or DH59_RS17625.
- Guanosine + phosphate ⇌ Guanine + alpha-D-Ribose 1-phosphate in the cytosol. Purine-Nucleoside Phosphorylase (Guanosine) (EC 2.4.2.1, 2.4.2.15), encoded by DH59_RS07910 or DH59_RS17625.
- H2O + IMP → Inosine + phosphate in the cytosol. 5-Nucleotidase (IMP) (EC 3.1.3.5, 3.1.3.99), encoded by DH59_RS07580.
- 5-Phospho-alpha-D-ribose 1-diphosphate + Xanthine → Diphosphate + Xanthosine 5-phosphate in the cytosol. xanthine phosphoribosyltransferase (EC 2.4.2.22, 2.4.2.8), encoded by 931451.3.979.peg.
- Diphosphate + Xanthosine 5-phosphate ⇌ 5-Phospho-alpha-D-ribose 1-diphosphate + Xanthine in the cytosol. Xanthine phosphoribosyltransferase, reversible (EC 2.4.2.22, 2.4.2.8), encoded by DH59_RS09780 or DH59_RS09270.

Genes: DH59_RS12010, DH59_RS12005, DH59_RS08600, DH59_RS07580, DH59_RS07910, DH59_RS17625, 931451.3.979.peg, DH59_RS09780, DH59_RS09270

Subsystem: Purine catabolism